A KEGG organism pathway
Organism: Acidithiobacillus sp. M4-SHS-6 (Prokaryotes > Bacteria > other Pseudomonadota > Acidithiobacillus)
Genes are placed on KEGG's reference pathway by orthology. The organism may not use every step.
Only part of this genome's gene assignments is listed here.

Reactions
- dTDP-glucose => dTDP-4-oxo-6-deoxy-D-glucose. dTDP-glucose <=> dTDP-4-oxo-6-deoxy-D-glucose + H2O (R06513, EC 4.2.1.46). Catalysed by dTDP-glucose 4,6-dehydratase: rfbB (ACJU26_02055).

This pathway is Acarbose and validamycin biosynthesis - Acidithiobacillus sp. M4-SHS-6.
KEGG pathway acms00525
Class: Metabolism > Biosynthesis of other secondary metabolites
